Desulfovibrio_desulfuricans_G20_SEED_model (yw595/SEED): Fermentations: Mixed acid
Organism: Desulfovibrio desulfuricans
3 reactions and 4 genes.

1. ATP:acetate phosphotransferase (rxn00225), EC 2.7.2.15
   ATP + Acetate + H+ ⇌ ADP + Acetylphosphate  (cytosol)
   Genes: peg.3006

2. Ethanol:NAD+ oxidoreductase (rxn00543), EC 1.1.1.1
   NAD + Ethanol ⇌ NADH + H+ + Acetaldehyde  (cytosol)
   Genes: (peg.2355) or (peg.2366) or (peg.3368)

3. acetaldehyde:NAD+ oxidoreductase (CoA-acetylating) (rxn00171), EC 1.2.1.10
   NAD + CoA + Acetaldehyde ⇌ NADH + Acetyl-CoA + H+  (cytosol)
   Genes: (peg.2355) or (peg.2366)

Genes: peg.3006, peg.2355, peg.2366, peg.3368